Pathway: Pyrimidine metabolism - Ruegeria sp. YS9
KEGG pathway ruy00240
Organism: Ruegeria sp. YS9 (Prokaryotes > Bacteria > Alphaproteobacteria > Ruegeria)
Projected from a reference pathway through KEGG orthologs, so not all of it need apply to this organism.
Only part of this genome's gene assignments is listed here.
Class: Metabolism > Nucleotide metabolism

Pyrimidine degradation, uracil => beta-alanine, thymine => 3-aminoisobutanoate (module M00046, complete in this genome)
1) Uracil <=> 5,6-Dihydrouracil. 5,6-Dihydrouracil + NAD+ <=> Uracil + NADH + H+ (R00977, EC 1.3.1.1). Catalysed by dihydropyrimidine dehydrogenase (NAD+) subunit PreA: preA (NOR97_05985).
2) 5,6-Dihydrouracil <=> 3-Ureidopropionate. 5,6-Dihydrouracil + H2O <=> 3-Ureidopropionate (R02269, EC 3.5.2.2). Catalysed by dihydropyrimidinase: hydA (NOR97_06000).
3) 3-Ureidopropionate => beta-Alanine. Reaction R00905.
4) New starting compound: Thymine <=> (R)-5,6-Dihydrothymine. (R)-5,6-Dihydrothymine + NAD+ <=> Thymine + NADH + H+ (R11026, EC 1.3.1.1). Catalysed by dihydropyrimidine dehydrogenase (NAD+) subunit PreA: preA.
5) (R)-5,6-Dihydrothymine <=> (R)-3-Ureidoisobutyrate. (R)-5,6-Dihydrothymine + H2O <=> (R)-3-Ureidoisobutyrate (R03055, EC 3.5.2.2). Catalysed by dihydropyrimidinase: hydA.
6) (R)-3-Ureidoisobutyrate => (R)-3-Amino-2-methylpropanoate. Reaction R04666.

Pyrimidine deoxyribonucleotide biosynthesis, UDP => dTTP (module M00938, partly present)
1) UDP => dUDP. dUDP + Thioredoxin disulfide + H2O <=> Thioredoxin + UDP (R02018, EC 1.17.4.1). Catalysed by ribonucleoside-diphosphate reductase alpha chain: NOR97_08125, NOR97_16975.
2) dUDP <=> dUTP. ATP + dUDP <=> ADP + dUTP (R02331, EC 2.7.4.6). Catalysed by nucleoside-diphosphate kinase: ndk (NOR97_06310).
3) dUTP => dUMP. dUTP + H2O <=> dUMP + Diphosphate (R02100, EC 3.6.1.23). Catalysed by dUTP diphosphatase: dut (NOR97_01265).
4) dUMP => dTMP. 5,10-Methylenetetrahydrofolate + dUMP + NADPH + H+ <=> Tetrahydrofolate + dTMP + NADP+ (R06613, EC 2.1.1.148). Catalysed by thymidylate synthase (FAD): thyX (NOR97_10020).
5) dTMP => dTDP. ATP + dTMP <=> ADP + dTDP (R02094, EC 2.7.4.9). Catalysed by dTMP kinase: tmk (NOR97_10150).
6) dTDP <=> dTTP. ATP + dTDP <=> ADP + dTTP (R02093, EC 2.7.4.6). Catalysed by nucleoside-diphosphate kinase: ndk.

De novo pyrimidine biosynthesis, glutamine (+ PRPP) => UMP (module M00051, partly present)
1) L-Glutamine => Carbamoyl phosphate. 2 ATP + L-Glutamine + HCO3- + H2O <=> 2 ADP + Orthophosphate + L-Glutamate + Carbamoyl phosphate (R00575, EC 6.3.5.5). Catalysed by carbamoyl-phosphate synthase large subunit: carB (NOR97_12185); carbamoyl-phosphate synthase small subunit: carA (NOR97_05685).
2) Carbamoyl phosphate => N-Carbamoyl-L-aspartate. Reaction R01397.
3) N-Carbamoyl-L-aspartate <=> (S)-Dihydroorotate. (S)-Dihydroorotate + H2O <=> N-Carbamoyl-L-aspartate (R01993, EC 3.5.2.3). Catalysed by dihydroorotase: pyrC (NOR97_00620), pyrC (NOR97_06675).
4) (S)-Dihydroorotate <=> Orotate. (S)-Dihydroorotate + Quinone <=> Orotate + Hydroquinone (R01868, EC 1.3.5.2). Catalysed by dihydroorotate dehydrogenase: NOR97_04320.
5) Orotate + 5-Phospho-alpha-D-ribose 1-diphosphate <=> Orotidine 5'-phosphate. Orotidine 5'-phosphate + Diphosphate <=> Orotate + 5-Phospho-alpha-D-ribose 1-diphosphate (R01870, EC 2.4.2.10). Catalysed by orotate phosphoribosyltransferase: NOR97_08550.
6) Orotidine 5'-phosphate => UMP. Orotidine 5'-phosphate <=> UMP + CO2 (R00965, EC 4.1.1.23). Catalysed by orotidine-5'-phosphate decarboxylase: pyrF (NOR97_00245).

Deoxyribonucleotide biosynthesis, ADP/GDP/CDP/UDP => dATP/dGTP/dCTP/dUTP (module M00053, partly present)
1) ADP => dADP. dADP + Thioredoxin disulfide + H2O <=> Thioredoxin + ADP (R02017, EC 1.17.4.1). Catalysed by ribonucleoside-diphosphate reductase alpha chain: NOR97_08125, NOR97_16975.
2) dADP => dATP. ATP + dADP <=> ADP + dATP (R01137, EC 2.7.4.6). Catalysed by nucleoside-diphosphate kinase: ndk.
3) New starting compound: GDP => dGDP. dGDP + Thioredoxin disulfide + H2O <=> GDP + Thioredoxin (R02019, EC 1.17.4.1). Catalysed by ribonucleoside-diphosphate reductase alpha chain: NOR97_08125, NOR97_16975.
4) dGDP => dGTP. ATP + dGDP <=> ADP + dGTP (R01857, EC 2.7.4.6). Catalysed by nucleoside-diphosphate kinase: ndk.
5) New starting compound: CDP => dCDP. dCDP + Thioredoxin disulfide + H2O <=> Thioredoxin + CDP (R02024, EC 1.17.4.1). Catalysed by ribonucleoside-diphosphate reductase alpha chain: NOR97_08125, NOR97_16975.
6) dCDP <=> dCTP. ATP + dCDP <=> ADP + dCTP (R02326, EC 2.7.4.6). Catalysed by nucleoside-diphosphate kinase: ndk.
7) New starting compound: UDP => dUDP. Reaction R02018 (NOR97_08125, NOR97_16975), as in step 1 of module M00938.
8) dUDP <=> dUTP. Reaction R02331 (ndk), as in step 2 of module M00938.

Pyrimidine ribonucleotide biosynthesis, UMP => UDP/UTP,CDP/CTP (module M00052, partly present)
1) UMP <=> UDP. ATP + UMP <=> ADP + UDP (R00158, EC 2.7.4.22). Catalysed by uridylate kinase: pyrH (NOR97_06445).
2) UDP <=> UTP. ATP + UDP <=> ADP + UTP (R00156, EC 2.7.4.6). Catalysed by nucleoside-diphosphate kinase: ndk.
3) UTP => CTP. Reaction R00571 or R00573.
4) CTP <=> CDP. ATP + CDP <=> ADP + CTP (R00570, EC 2.7.4.6). Catalysed by nucleoside-diphosphate kinase: ndk.

Further reactions
Uracil => UMP. UMP + Diphosphate <=> Uracil + 5-Phospho-alpha-D-ribose 1-diphosphate (R00966, EC 2.4.2.9). Catalysed by uracil phosphoribosyltransferase: upp (NOR97_04240).
UMP => Uridine. UMP + H2O <=> Uridine + Orthophosphate (R00963, EC 3.1.3.5). Catalysed by 5'/3'-nucleotidase: surE (NOR97_08680); 5'-nucleotidase / UDP-sugar diphosphatase: NOR97_04335.
dUMP => dUDP. ATP + dUMP <=> ADP + dUDP (R02098, EC 2.7.4.9). Catalysed by dTMP kinase: tmk.
dUMP => Deoxyuridine. dUMP + H2O <=> Deoxyuridine + Orthophosphate (R02102, EC 3.1.3.5, 3.1.3.89). Catalysed by 5'/3'-nucleotidase: surE; 5'-nucleotidase: NOR97_15240; 5'-nucleotidase / UDP-sugar diphosphatase: NOR97_04335.
dTMP => Thymidine. dTMP + H2O <=> Thymidine + Orthophosphate (R01569, EC 3.1.3.5, 3.1.3.89). Catalysed by 5'/3'-nucleotidase: surE; 5'-nucleotidase: NOR97_15240; 5'-nucleotidase / UDP-sugar diphosphatase: NOR97_04335.
dTTP => dTMP. dTTP + H2O <=> dTMP + Diphosphate (R11323, EC 3.6.1.9). Catalysed by nucleoside triphosphate diphosphatase: mazG (NOR97_08860).
UTP => UMP. UTP + H2O <=> UMP + Diphosphate (R00662, EC 3.6.1.9). Catalysed by nucleoside triphosphate diphosphatase: mazG.
CTP => CMP. CTP + H2O <=> CMP + Diphosphate (R00515, EC 3.6.1.9). Catalysed by nucleoside triphosphate diphosphatase: mazG.
CMP => Cytidine. CMP + H2O <=> Cytidine + Orthophosphate (R00511, EC 3.1.3.5). Catalysed by 5'/3'-nucleotidase: surE; 5'-nucleotidase / UDP-sugar diphosphatase: NOR97_04335.
CMP <=> CDP. ATP + CMP <=> ADP + CDP (R00512, EC 2.7.4.25). Catalysed by CMP/dCMP kinase: cmk (NOR97_03105).
dCMP => Deoxycytidine. dCMP + H2O <=> Deoxycytidine + Orthophosphate (R01664, EC 3.1.3.5, 3.1.3.89). Catalysed by 5'/3'-nucleotidase: surE; 5'-nucleotidase: NOR97_15240; 5'-nucleotidase / UDP-sugar diphosphatase: NOR97_04335.
dCMP <=> dCDP. ATP + dCMP <=> ADP + dCDP (R01665, EC 2.7.4.25). Catalysed by CMP/dCMP kinase: cmk.
2'-Deoxy-5-hydroxymethylcytidine-5'-diphosphate => 2'-Deoxy-5-hydroxymethylcytidine-5'-triphosphate. 2'-Deoxy-5-hydroxymethylcytidine-5'-diphosphate + ATP <=> 2'-Deoxy-5-hydroxymethylcytidine-5'-triphosphate + ADP (R00139, EC 2.7.4.6). Catalysed by nucleoside-diphosphate kinase: ndk.
2',3'-Cyclic UMP => 3'-UMP. 2',3'-Cyclic UMP + H2O <=> 3'-UMP (R03538, EC 3.1.4.16). Catalysed by 2',3'-cyclic-nucleotide 2'-phosphodiesterase / 3'-nucleotidase: NOR97_13215; 2',3'-cyclic-nucleotide 2'-phosphodiesterase: NOR97_11170.
3'-UMP => Uridine. 3'-UMP + H2O <=> Uridine + Orthophosphate (R01877, EC 3.1.3.6). Catalysed by 2',3'-cyclic-nucleotide 2'-phosphodiesterase / 3'-nucleotidase: NOR97_13215; 5'/3'-nucleotidase: surE.
2',3'-Cyclic CMP => 3'-CMP. 2',3'-Cyclic CMP + H2O <=> 3'-CMP (R03929, EC 3.1.4.16). Catalysed by 2',3'-cyclic-nucleotide 2'-phosphodiesterase / 3'-nucleotidase: NOR97_13215; 2',3'-cyclic-nucleotide 2'-phosphodiesterase: NOR97_11170.
3'-CMP => Cytidine. 3'-CMP + H2O <=> Cytidine + Orthophosphate (R02370, EC 3.1.3.6). Catalysed by 2',3'-cyclic-nucleotide 2'-phosphodiesterase / 3'-nucleotidase: NOR97_13215; 5'/3'-nucleotidase: surE.

Modules complete in this genome
Pyrimidine degradation, uracil => beta-alanine, thymine => 3-aminoisobutanoate (M00046)
